Vitamin B12 metabolism in Streptococcus agalactiae CCUG 37737
Subsystem of AGORA2 Streptococcus agalactiae CCUG 37737, a genome-scale metabolic model of Streptococcus agalactiae CCUG 37737, version 2.01. It holds 10 reactions.

1. Cobinamide adenyltransferase (CBIAT), EC 2.5.1.17
   ATP + Cobinamide + proton ⇌ Adenosyl cobinamide + triphosphate(5-)  (cytosol)

2. Adenosyl cobinamide kinase (ADOCBIK), EC 2.7.1.156
   Adenosyl cobinamide + ATP → Adenosyl cobinamide phosphate + ADP + proton  (cytosol)

3. Adenosyl cobinamide phosphate guanyltransferase (ACBIPGT), EC 2.7.1.156
   Adenosyl cobinamide phosphate + GTP + proton → Adenosine-GDP-cobinamide + Diphosphate  (cytosol)

4. Adenosylcobalamin 5-phosphate synthase (ADOCBLS), EC 3.1.3.73
   Adenosine-GDP-cobinamide + N1-(alpha-D-ribosyl)-5,6-dimethylbenzimidazole → Adenosylcobalamin + GMP + proton  (cytosol)

5. Oxygen Independent coproporphyrinogen-III oxidase (CPPPGO2), EC 1.3.99.22
   2 S-Adenosyl-L-methionine + Coproporphyrinogen III → 2 Carbon dioxide + 2 5-Deoxyadenosine + 2 L-methionine + Protoporphyrinogen IX  (cytosol)

6. protoporphyrinogen oxidase (anaerobic) (PPPGO3), EC 1.3.3.4
   3 Fumarate + Protoporphyrinogen IX → Protoporphyrin + 3 Succinate  (cytosol)

7. alpha-ribazole 5-phosphate phosphatase (RZ5PP), EC 3.1.3.-
   N1-(5-Phospho-alpha-D-ribosyl)-5,6-dimethylbenzimidazole + Water → hydrogenphosphate + N1-(alpha-D-ribosyl)-5,6-dimethylbenzimidazole  (cytosol)

8. uroporphyrinogen methyltransferase (UPP3MT), EC 2.1.1.107
   2 S-Adenosyl-L-methionine + Uroporphyrinogen III → 2 S-Adenosyl-L-homocysteine + dihydrosirohydrochlorin + proton  (cytosol)

9. sirohydrochlorin dehydrogenase (NAD) (SHCHD2), EC 1.3.1.76, 2.1.1.107
   dihydrosirohydrochlorin + Nicotinamide adenine dinucleotide → proton + Nicotinamide adenine dinucleotide - reduced + sirohydrochlorin  (cytosol)

10. sirohydrochlorin ferrochelatase (SHCHF), EC 2.1.1.107, 1.3.1.76, 4.99.1.4
   Fe2+ + sirohydrochlorin → 3 proton + Siroheme  (cytosol)